A KEGG organism pathway
Organism: Neisseria meningitidis 8013 (serogroup C) (Prokaryotes > Bacteria > Betaproteobacteria > Neisseria)
The steps and any description are KEGG's general ones. This genome's genes are matched to them by orthology.

Genes
- recJ (NMV_1567): single-stranded-DNA-specific exonuclease RecJ [K07462; EC 3.1.-.-]
- ssb (NMV_0926): single-stranded binding protein (SSB; helix-destabilizing protein) [K03111]
- recO (NMV_0491): DNA repair protein RecO (recombination protein O) [K03584]
- recR (NMV_1193): recombination protein RecR [K06187]
- recA (NMV_0941): RecA protein (recombinase A) [K03553]
- polA (NMV_2182): DNA polymerase I (POL I) [K02335; EC 2.7.7.7]
- ruvA (NMV_0290): Holliday junction DNA helicase RuvA [K03550]
- ruvB (NMV_1186): Holliday junction DNA helicase RuvB [K03551; EC 5.6.2.4]
- ruvC (NMV_0975): crossover junction endodeoxyribonuclease RuvC (Holliday junction nuclease RuvC; Holliday junction resolvase RuvC) [K01159; EC 3.1.21.10]
- recG (NMV_1933): ATP-dependent DNA helicase RecG [K03655; EC 5.6.2.4]
- recB (NMV_1611): exodeoxyribonuclease V beta chain [K03582; EC 3.1.11.5]
- recC (NMV_0648): exodeoxyribonuclease V gamma chain [K03583; EC 3.1.11.5]
- recD (NMV_1197): exodeoxyribonuclease V alpha chain [K03581; EC 3.1.11.5]
- dnaE (NMV_1992): DNA polymerase III alpha subunit [K02337; EC 2.7.7.7]
- dnaN (NMV_2089): DNA polymerase III beta subunit [K02338; EC 2.7.7.7]
- dnaZX (NMV_0943): DNA polymerase III tau/gamma subunits [K02343; EC 2.7.7.7]
- holA (NMV_1692): DNA polymerase III delta subunit [K02340; EC 2.7.7.7]
- holB (NMV_1625): DNA polymerase III delta' subunit [K02341; EC 2.7.7.7]
- dnaQ (NMV_0879): DNA polymerase III epsilon subunit [K02342; EC 2.7.7.7]
- NMV_0933: putative DnaQ-like exonuclease [K02342; EC 2.7.7.7]
- NMV_0832: putative DNA polymerase III chi subunit [K02339; EC 2.7.7.7]
- priA (NMV_1874): primosomal protein N' (replication factor Y) [K04066; EC 5.6.2.4]
- priB (NMV_1074): primosomal replication protein n [K02686]

The pathway described above: Homologous recombination - Neisseria meningitidis 8013 (serogroup C)
KEGG pathway nmt03440
Class: Genetic Information Processing > Replication and repair

Homologous recombination (HR) is essential for the accurate repair of DNA double-strand breaks (DSBs), potentially lethal lesions. HR takes place in the late S-G2 phase of the cell cycle and involves the generation of a single-stranded region of DNA, followed by strand invasion, formation of a Holliday junction, DNA synthesis using the intact strand as a template, branch migration and resolution. It is investigated that RecA/Rad51 family proteins play a central role. The breast cancer susceptibility protein Brca2 and the RecQ helicase BLM (Bloom syndrome mutated) are tumor suppressors that maintain genome integrity, at least in part, through HR.
